# De Novo Triacylglycerol Biosynthesis TG(22:0/15:0/18:1(9Z)) (SMP0019505, PW020380)

Organism: Homo sapiens
Category: Metabolite Pathway / Metabolic

## Summary
A triglyceride (TG, triacylglycerol, TAG, or triacylglyceride) is an ester derived from glycerol and three fatty acids. Triglycerides are the main constituents of body fat in humans and other animals, as well as vegetable fat. They are also present in the blood to enable the bidirectional transference of adipose fat and blood glucose from the liver, and are a major component of human skin oils. (Wikipedia) De novo biosynthesis of triglycerides is also known as the phosphatidic acid pathway, and it is mainly associated with the liver and adipose tissue. All membrane-localized enzymes are coloured dark green in the image. First, dihydroxyacetone phosphate (or glycerone phosphate) from glycolysis is used by the cytosolic enzyme glycerol-3-phosphate dehydrogenase [NAD(+)] to synthesize sn-glycerol 3-phosphate. Second, the mitochondrial outer membrane enzyme glycerol-3-phosphate acyltransferase esterifies an acyl-group to the sn-1 position of sn-glycerol 3-phosphate to form 1-acyl-sn-glycerol 3-phosphate (lysophosphatidic acid or LPA). The next three steps are localized to the endoplasmic reticulum membrane. The enzyme 1-acyl-sn-glycerol-3-phosphate acyltransferase converts LPA into phosphatidic acid (1,2-diacyl-sn-glycerol 3-phosphate) by esterifying an acyl-group to the sn-2 position of the glycerol backbone. Next, magnesium-dependent phosphatidate phosphatase catalyzes the conversion of phosphatidic acid into diacylglycerol. Last, the enzyme diacylglycerol O-acyltransferase synthesizes triacylglycerol from diacylglycerol and a fatty acyl-CoA.

## Proteins
Glycerol-3-phosphate acyltransferase 1, mitochondrial (GPAM, Q9HCL2); Glycerol-3-phosphate dehydrogenase [NAD(+)], cytoplasmic (GPD1, P21695); 1-acyl-sn-glycerol-3-phosphate acyltransferase alpha (AGPAT1, Q99943); Diacylglycerol O-acyltransferase 1 (DGAT1, O75907); Phosphatidate phosphatase LPIN1 (LPIN1, Q14693)

## Metabolites
Coenzyme A; DG(22:0/15:0/0:0); Dihydroxyacetone phosphate; Docosanoyl-CoA; Glycerol 3-phosphate; Hydrogen Ion; LPA(22:0/0:0); NAD; NADH; Oleoyl-CoA; PA(22:0/15:0); Pentadecanoyl-CoA; Phosphate; TG(22:0/15:0/18:1(9Z)); Water

## Reactions
1. NADH + Dihydroxyacetone phosphate + Hydrogen Ion => NAD + Glycerol 3-phosphate; catalysed by Glycerol-3-phosphate dehydrogenase [NAD(+)], cytoplasmic (GPD1)
2. Docosanoyl-CoA + Glycerol 3-phosphate => Coenzyme A + LPA(22:0/0:0); catalysed by Glycerol-3-phosphate acyltransferase 1, mitochondrial (GPAM)
3. Pentadecanoyl-CoA + LPA(22:0/0:0) => Coenzyme A + PA(22:0/15:0); catalysed by 1-acyl-sn-glycerol-3-phosphate acyltransferase alpha (AGPAT1)
4. Water + PA(22:0/15:0) => DG(22:0/15:0/0:0) + Phosphate; catalysed by Phosphatidate phosphatase LPIN1 (LPIN1)
5. DG(22:0/15:0/0:0) + Oleoyl-CoA => Coenzyme A + TG(22:0/15:0/18:1(9Z)); catalysed by Diacylglycerol O-acyltransferase 1 (DGAT1)

## Linked pathways
Glycolysis via Dihydroxyacetone phosphate

## References
PMID 18238778, PMID 21873652, PMID 16214399, PMID 8944226, PMID 24549054, PMID 7772607, PMID 14702039, PMID 17974005